One subsystem of AGORA2 Escherichia coli KTE60, a genome-scale metabolic model of Escherichia coli KTE60, version 2.01: 16 reactions and 28 genes.

1. ADP:alpha-D-aldose-1-phosphate adenylyltransferase
   ADP + beta-L-Aldose 1-phosphate <=> ADP-aldose + phosphate  (cytosol)
   Genes: WP_001090357.1

2. Amide hydrolase
   Amide + H2O <=> R total + Ammonium  (cytosol)
   Genes: A1SS_RS10225 or WP_001557676.1

3. cyclic 2,3-diphosphoglycerate synthase
   2,3-bisphosphonato-D-glycerate(5-) + ATP + H+ <=> ADP + Cyclic 2,3-bisphospho-D-glycerate + phosphate  (cytosol)
   Genes: A1SS_RS16740 or WP_001219237.1

4. D-Glyceraldehyde 3-phosphate phosphatase
   L-arginine + Glyceraldehyde 3-phosphate <=> H+ + L-N2-(2-Carboxyethyl)arginine + phosphate  (cytosol)
   Genes: A1SS_RS14420 or WP_000357259.1

5. Carboxylic Acid Dissociation, EC 4.2.1.1
   CO2 + H2O <=> H+ + Bicarbonate  (cytosol)
   Genes: A1SS_RS20455 or WP_000651600.1
   MetaNetX MNXR2856

6. Peptidylproline Cis-Trans-Isomerase, EC 5.2.1.8
   Peptidylproline-(Omega=0) <=> Peptidylproline-(Omega=180)  (cytosol)
   Genes: WP_000861334.1
   Rhea 16240; KEGG R04273

7. Aminoacyl-tRNA Aminoacylhydrolase, EC 3.1.1.29
   N-Substituted-Aminoacyl-tRNA + H2O => N-Substituted-Amino-Acid + tRNA  (cytosol)
   Genes: A1SS_RS11175
   Rhea 54451; KEGG R04238

8. S-Adenosyl-L-Methionine:2- (3-Carboxy-3-Aminopropyl)-L-Histidine Methyltransferase, EC 2.1.1.98
   Peptide-2-[3-Carboxy-3-(Methylammonio)Propyl]-L-Histidine + S-Adenosyl-L-homocysteine + H+ <=> Peptide-2-(3-Carboxy-3-Aminopropyl)-L-Histidine + S-Adenosyl-L-methionine  (cytosol)
   Genes: WP_000068690.1
   Rhea 36422; KEGG R04481

9. alcohol:NAD+ oxidoreductase
   2-Hydroxymethylnaphthalene + NAD+ <=> 2-Naphthaldehyde + H+ + NADH  (cytosol)
   Genes: A1SS_RS03005 or A1SS_RS08745 or WP_000234746.1 or WP_001528388.1 or A1SS_RS10630 or A1SS_RS12395 or A1SS_RS07320 or WP_000737369.1 or A1SS_RS04050 or A1SS_RS21610

10. alcohol:NAD+ oxidoreductase
   1-Hydroxymethylnaphthalene + NAD+ <=> 1-Naphthaldehyde + H+ + NADH  (cytosol)
   Genes: A1SS_RS21610 or A1SS_RS04050 or A1SS_RS07320 or WP_000737369.1 or A1SS_RS10630 or A1SS_RS12395 or WP_001528388.1 or WP_000234746.1 or A1SS_RS03005 or A1SS_RS08745

11. Orthophosphoric-monoester phosphohydrolase (alkaline optimum)
   H2O + Phosphate monoester <=> H+ + alcohol + phosphate  (cytosol)
   Genes: WP_000114254.1

12. NAD+:peptide-diphthamide N-(ADP-D-ribosyl)transferase
   NAD+ + Peptide diphthamide <=> H+ + Nicotinamide + Peptide N-(ADP-D-ribosyl)diphthamide  (cytosol)
   Genes: A1SS_RS21200 or WP_000477811.1

13. primary_alcohol:NAD+ oxidoreductase
   Primary alcohol + NAD+ <=> Aldehyde + H+ + NADH  (cytosol)
   Genes: A1SS_RS04050 or A1SS_RS21610 or A1SS_RS12395 or A1SS_RS10630 or WP_000737369.1 or A1SS_RS07320 or WP_001528388.1 or A1SS_RS08745 or A1SS_RS03005 or WP_000234746.1

14. [Acetyl-CoA carboxylase] phosphate phosphohydrolase
   [Acetyl-CoA carboxylase] phosphate + H2O <=> [Acetyl-CoA carboxylase] + H+ + phosphate  (cytosol)
   Genes: WP_000482905.1

15. Peroxidase (Multiple Substrates), EC 1.11.1.21, 1.11.1.6, 1.11.1.7
   Hydrogen peroxide + methanol => formaldehyde + 2 H2O  (cytosol)
   Genes: (A1SS_RS01530 or A1SS_RS10295) or A1SS_RS10295
   Rhea 30694; KEGG R00602; MetaNetX MNXR103159

16. Secondary_alcohol:NAD+ oxidoreductase
   Secondary alcohol + NAD+ <=> H+ + Ketone + NADH  (cytosol)
   Genes: A1SS_RS21610 or A1SS_RS04050 or WP_000737369.1 or A1SS_RS07320 or A1SS_RS12395 or A1SS_RS10630 or WP_001528388.1 or WP_000234746.1 or A1SS_RS08745 or A1SS_RS03005

Subsystem: Miscellaneous